Staphylococcus aureus subsp. aureus N315_GCF_000009645.1.seed (wupeng1998/PEAR): superpathway of branched chain amino acid biosynthesis
Organism: Staphylococcus aureus subsp. aureus N315
3 reactions.
The model file names no subsystems; reactions are grouped by the subsystem or pathway that their identifiers have in BiGG, VMH, KEGG or MetaCyc, so a group may be only a fragment of its pathway.

1. rxn45899_c0
   L-Threonine -> 2-Aminobut-2-enoate + H2O  (cytosol)

2. rxn47659_c0
   2-Aminobut-2-enoate -> 2-iminiobutanoate  (cytosol)

3. rxn43798_c0, EC 3.5.99.10
   H2O + 2-iminiobutanoate -> NH3 + 2-Oxobutyrate  (cytosol)